Peptidoglycan biosynthesis in Xanthobacter autotrophicus (strain ATCC BAA-1158 / Py2)
Subsystem of Path2Models BMID000000140481, a genome-scale metabolic model of Xanthobacter autotrophicus (strain ATCC BAA-1158 / Py2). It holds 14 reactions and 22 genes.
The model assigns no subsystems; reactions are grouped by the KEGG pathway of their KEGG reaction, so a group may be only a fragment of its pathway. Arrows are two-way because the pipeline did not curate directions.

reaction | equation | compartment | EC | gene rule | PMID
UDP-N-acetylmuramoyl-L-alanyl-D-glutamyl-meso-2,6-diaminoheptanedioate:D-alanyl-D-alanine ligase(ADP-forming) | H(+) + UDP-N-acetylmuramoyl-L-alanyl-D-glutamyl-6-carboxy-L-lysyl-D-alanyl-D-alanine + ADP + phosphate <-> UDP-N-acetylmuramoyl-L-alanyl-D-gamma-glutamyl-meso-2,6-diaminoheptanedioate(4-) + ATP + D-alanyl-D-alanine | intracellular | 6.3.2.10, 6.3.2.15 | Xaut_1848 or MetaCyc_GHS6_1865_MONOMER | -
D-alanine:D-alanine ligase (ADP-forming) | H(+) + D-alanyl-D-alanine + ADP + phosphate <-> 2 D-alanine zwitterion + ATP | intracellular | 6.3.2.4 | Xaut_0325 or MetaCyc_GHS6_327_MONOMER | -
UDP-N-acetylmuramoyl-L-alanyl-D-glutamyl-L-lysine:alanyl-D-alanine ligase (ADP-forming) | H(+) + ADP + UDP-N-acetyl-alpha-D-muramoyl-L-alanyl-gamma-D-glutamyl-L-lysyl-D-alanyl-D-alanine + phosphate <-> ATP + D-alanyl-D-alanine + UDP-N-acetylmuramoyl-L-alanyl-D-gamma-glutamyl-L-lysine(3-) | intracellular | 6.3.2.10 | Xaut_1848 | -
UDP-N-acetylmuramoyl-L-alanyl-D-glutamate:(L)-meso-2,6-diaminoheptanedioate gamma-ligase (ADP-forming) | H(+) + UDP-N-acetylmuramoyl-L-alanyl-D-gamma-glutamyl-meso-2,6-diaminoheptanedioate(4-) + ADP + phosphate <-> ATP + meso-2,6-diaminopimelic acid dizwitterion + UDP-N-acetylmuramoyl-L-alanyl-D-glutamate(4-) | intracellular | 6.3.2.13 | Xaut_1849 or MetaCyc_GHS6_1866_MONOMER | -
UDP-N-acetylmuramoyl-L-alanine:D-glutamate ligase(ADP-forming) | H(+) + ADP + phosphate + UDP-N-acetylmuramoyl-L-alanyl-D-glutamate(4-) <-> UDP-N-acetylmuramoyl-L-alaninate(3-) + ATP + D-glutamate | intracellular | 6.3.2.9 | Xaut_1845 or MetaCyc_GHS6_1862_MONOMER | -
UDP-N-acetylmuramate:L-alanine ligase (ADP-forming) | H(+) + UDP-N-acetylmuramoyl-L-alaninate(3-) + ADP + phosphate <-> ATP + L-alanine zwitterion + UDP-N-acetyl-alpha-D-muramate | intracellular | 6.3.2.8 | Xaut_1192 or MetaCyc_GHS6_1205_MONOMER | -
UDP-N-acetylmuramate:NADP+ oxidoreductase | H(+) + NADH(2-) + UDP-N-acetyl-3-O-(1-carboxylatovinyl)-alpha-D-glucosamine <-> UDP-N-acetyl-alpha-D-muramate + NAD(+) | intracellular | 1.1.1.158 | Xaut_0324 | -
UDP-N-acetylmuramate:NADP+ oxidoreductase | H(+) + UDP-N-acetyl-3-O-(1-carboxylatovinyl)-alpha-D-glucosamine + NADPH <-> NADP(+) + UDP-N-acetyl-alpha-D-muramate | intracellular | 1.1.1.158 | Xaut_0324 or MetaCyc_GHS6_326_MONOMER | -
undecaprenyl-diphosphate phosphohydrolase | H2O + Undecaprenyl diphosphate <-> H(+) + ditrans,octacis-undecaprenyl phosphate + phosphate | intracellular | 3.6.1.27 | Xaut_1807 or Xaut_3383 or MetaCyc_GHS6_1824_MONOMER or MetaCyc_GHS6_3421_MONOMER | -
UDPMurAc(oyl-L-Ala-D-gamma-Glu-L-Lys-D-Ala-D-Ala):undecaprenyl-phosphate phospho-N-acetylmuramoyl-pentapeptide-transferase | undecaprenyldiphosphonato-N-acetylmuramoyl-L-alanyl-D-gamma-glutamyl-L-lysyl-D-alanyl-D-alanine + UMP(2-) <-> UDP-N-acetyl-alpha-D-muramoyl-L-alanyl-gamma-D-glutamyl-L-lysyl-D-alanyl-D-alanine + ditrans,octacis-undecaprenyl phosphate | intracellular | 2.7.8.13 | Xaut_1847 | -
UDP-N-acetylmuramoyl-L-alanyl-gamma-D-glutamyl-meso-2,6-diaminopimeloyl-D-alanyl-D-alanine:undecaprenyl-phosphate phospho-N-acetylmuramoyl-pentapeptide-transferase | UDP-N-acetylmuramoyl-L-alanyl-D-glutamyl-6-carboxy-L-lysyl-D-alanyl-D-alanine + ditrans,octacis-undecaprenyl phosphate <-> N-acetylmuramoyl-L-alanyl-D-glutamyl-meso-2,6-diaminopimelyl-D-alanyl-D-alanine-diphosphoundecaprenol + UMP(2-) | intracellular | 2.7.8.13 | Xaut_1847 or MetaCyc_GHS6_1864_MONOMER | -
UDP-N-acetyl-D-glucosamine:undecaprenyl-diphospho-N-acetylmuramoyl-L-alanyl-gamma-D-glutamyl-meso-2,6-diaminopimeloyl-D-alanyl-D-alanine 4-beta-N-acetylglucosaminlytransferase | H(+) + N-acetylmuramoyl-L-alanyl-D-glutamyl-meso-2,6-diaminopimelyl-D-alanyl-D-alanine-diphosphoundecaprenyl-N-acetylglucosamine + UDP <-> N-acetylmuramoyl-L-alanyl-D-glutamyl-meso-2,6-diaminopimelyl-D-alanyl-D-alanine-diphosphoundecaprenol + UDP-N-acetyl-alpha-D-glucosamine(2-) | intracellular | 2.4.1.227 | Xaut_1191 or MetaCyc_GHS6_1204_MONOMER | -
Phosphoenolpyruvate:UDP-N-acetyl-D-glucosamine 1-carboxyvinyl-transferase | UDP-N-acetyl-alpha-D-glucosamine(2-) + phosphoenolpyruvate <-> UDP-N-acetyl-3-O-(1-carboxylatovinyl)-alpha-D-glucosamine + phosphate | intracellular | 2.5.1.7 | Xaut_3131 or MetaCyc_GHS6_3161_MONOMER | -
UDP-N-acetyl-D-glucosamine:N-acetyl-alpha-D-muramyl(oyl-L-Ala-gamma-D-Glu-L-Lys-D-Ala-D-Ala)-diphosphoundecaprenol 4-beta-N-acetylglucosaminlytransferase | H(+) + undecaprenyldiphosphonato-N-acetyl-(N-acetylglucosaminyl)muramoyl-L-alanyl-gamma-D-glutamyl-L-lysyl-D-alanyl-D-alanine + UDP <-> undecaprenyldiphosphonato-N-acetylmuramoyl-L-alanyl-D-gamma-glutamyl-L-lysyl-D-alanyl-D-alanine + UDP-N-acetyl-alpha-D-glucosamine(2-) | intracellular | 2.4.1.227 | Xaut_1191 or MetaCyc_GHS6_1204_MONOMER | -